A KEGG organism pathway
Organism: Pseudomonas aeruginosa PAO1-VE13 (Prokaryotes > Bacteria > other Gammaproteobacteria > Pseudomonas)
Projected from a reference pathway through KEGG orthologs, so not all of it need apply to this organism.

Interactions and regulation (reference wiring, genes placed by orthology):
Key: -> activation, -| inhibition, => induced expression, =| repressed expression, --- binding, -+- dissociation, ..> indirect effect, -/- lost interaction, ... state change.
C18G peptide -> N297_1218 [phoQ]
N297_1218 [phoQ] -> phoP
phoP => N297_3675 [arnB]; N297_3676 [arnC]; N297_3677 [arnA]; N297_3678 [arnD]; N297_3679 [arnT]; N297_3680 [arnE]; N297_3681 [arnF]
Polymyxin B (INN)/Colistin (INN) -> N297_1852 [parS]
N297_1852 [parS] -> N297_1853 [parR]
N297_1853 [parR] => N297_3675 [arnB]; N297_3676 [arnC]; N297_3677 [arnA]; N297_3678 [arnD]; N297_3679 [arnT]; N297_3680 [arnE]; N297_3681 [arnF]
lasB -| LL-37
aprA -| LL-37
N297_3316 [cpxR] => N297_5119 [amiABC]/N297_5725 [amiABC]; N297_792 [degP]; dsbA; ppiA
mexA/N297_4518 [acrA] --- mexB/N297_4519 [acrB]
the complex of mexA/N297_4518 [acrA] + mexB/N297_4519 [acrB] --- N297_4276 [tolC]/N297_4743 [tolC]/N297_5146 [tolC]
lpxA -> KDO2-lipid A

Genes:
N297_1218: his Kinase [K07637; EC 2.7.13.3]
phoP (N297_1217): virulence transcriptional regulatory protein phoP [K07660]
N297_1852: HAMP domain protein [K18072; EC 2.7.13.3]
N297_1853: hypothetical protein [K18073]
N297_3675: aminotransferase class I and II family protein [K07806; EC 2.6.1.87]
N297_3676: glycosyl transferase 2 family protein [K10012; EC 2.4.2.53]
N297_3677: 3-beta hydroxysteroid dehydrogenase/isomerase family protein [K10011; EC 2.1.2.13, 1.1.1.305]
N297_3678: putative 4-deoxy-4-formamido-L-arabinose-phosphoundecaprenol deformylase ArnD [K13014; EC 3.5.1.-]
N297_3679: dolichyl-phosphate-mannose-mannosyltransferase family protein [K07264; EC 2.4.2.43]
N297_3680: small Multidrug Resistance family protein [K12962]
N297_3681: small Multidrug Resistance family protein [K12963]
N297_2034: hypothetical protein [K03760; EC 2.7.8.43]
N297_3429: hypothetical protein [K03760; EC 2.7.8.43]
lasB (N297_3847): pseudolysin [K01399; EC 3.4.24.26]
aprA (N297_1288): alkaline metalloproteinase [K01406; EC 3.4.24.40]
N297_3316: hypothetical protein [K07662]
N297_5119: N-acetylmuramoyl-L-alanine amidase family protein [K01448; EC 3.5.1.28]
N297_5725: N-acetylmuramoyl-L-alanine amidase family protein [K01448; EC 3.5.1.28]
N297_792: peptidase Do family protein [K04771; EC 3.4.21.107]
dsbA (N297_5677): disulfide interchange protein DsbA [K03673; EC 1.8.4.15]
ppiA (N297_3339): peptidyl-prolyl cis-trans isomerase [K03767; EC 5.2.1.8]
mexA (N297_436): multidrug resistance protein mexA [K03585]
N297_4518: efflux transporter, RND family, MFP subunit [K03585]
mexB (N297_437): multidrug resistance protein MexB [K18138]
N297_4519: acrB/AcrD/AcrF family protein [K18138]
N297_4276: outer membrane efflux family protein [K12340]
N297_4743: outer membrane efflux family protein [K12340]
N297_5146: type I secretion outer membrane, TolC family protein [K12340]
lpxA (N297_3768): acyl-[acyl-carrier-protein]-UDP-N-acetylglucosamine O-acyltransferase [K00677; EC 2.3.1.129]
N297_951: hypothetical protein [K14205; EC 2.3.2.3]

Name of this pathway: Cationic antimicrobial peptide (CAMP) resistance - Pseudomonas aeruginosa PAO1-VE13
KEGG pathway paev01503
Class: Human Diseases > Drug resistance: antimicrobial
